Pathway: Biosynthesis of nucleotide sugars - Acinetobacter ursingii
KEGG pathway aug01250
Organism: Acinetobacter ursingii (Prokaryotes > Bacteria > other Gammaproteobacteria > Acinetobacter)
The steps and any description are KEGG's general ones. This genome's genes are matched to them by orthology.
Only part of this genome's gene assignments is listed here.
Class: Pathway map

UDP-MurNAc biosynthesis, Fru-6P => UDP-MurNAc (module M00995, complete in this genome)
Step 1: D-Fructose 6-phosphate => D-Glucosamine 6-phosphate. L-Glutamine + D-Fructose 6-phosphate <=> L-Glutamate + D-Glucosamine 6-phosphate (R00768, EC 2.6.1.16). Catalysed by glutamine---fructose-6-phosphate transaminase (isomerizing): URS_1020.
Step 2: D-Glucosamine 6-phosphate => alpha-D-Glucosamine 1-phosphate. alpha-D-Glucosamine 1-phosphate <=> D-Glucosamine 6-phosphate (R02060, EC 5.4.2.10). Catalysed by phosphoglucosamine mutase: URS_0943.
Step 3: alpha-D-Glucosamine 1-phosphate => N-Acetyl-alpha-D-glucosamine 1-phosphate. Acetyl-CoA + alpha-D-Glucosamine 1-phosphate <=> CoA + N-Acetyl-alpha-D-glucosamine 1-phosphate (R05332, EC 2.3.1.157). Catalysed by bifunctional UDP-N-acetylglucosamine pyrophosphorylase / glucosamine-1-phosphate N-acetyltransferase: URS_1019.
Step 4: N-Acetyl-alpha-D-glucosamine 1-phosphate => UDP-N-acetyl-alpha-D-glucosamine. UTP + N-Acetyl-alpha-D-glucosamine 1-phosphate <=> Diphosphate + UDP-N-acetyl-alpha-D-glucosamine (R00416, EC 2.7.7.23). Catalysed by bifunctional UDP-N-acetylglucosamine pyrophosphorylase / glucosamine-1-phosphate N-acetyltransferase: URS_1019.
Step 5: UDP-N-acetyl-alpha-D-glucosamine => UDP-N-acetyl-3-(1-carboxyvinyl)-D-glucosamine. Phosphoenolpyruvate + UDP-N-acetyl-alpha-D-glucosamine <=> UDP-N-acetyl-3-(1-carboxyvinyl)-D-glucosamine + Orthophosphate (R00660, EC 2.5.1.7). Catalysed by UDP-N-acetylglucosamine 1-carboxyvinyltransferase: URS_0227.
Step 6: UDP-N-acetyl-3-(1-carboxyvinyl)-D-glucosamine => UDP-N-acetylmuramate. UDP-N-acetylmuramate + NAD+ <=> UDP-N-acetyl-3-(1-carboxyvinyl)-D-glucosamine + NADH + H+ (R03191, EC 1.3.1.98). Catalysed by UDP-N-acetylmuramate dehydrogenase: URS_2648. Alternatively: UDP-N-acetylmuramate + NADP+ <=> UDP-N-acetyl-3-(1-carboxyvinyl)-D-glucosamine + NADPH + H+ (R03192, EC 1.3.1.98). Catalysed by UDP-N-acetylmuramate dehydrogenase: URS_2648.

CMP-KDO biosynthesis, ribulose-5P => CMP-KDO (module M00063, complete in this genome)
Step 1: D-Ribulose 5-phosphate => D-Arabinose 5-phosphate. D-Arabinose 5-phosphate <=> D-Ribulose 5-phosphate (R01530, EC 5.3.1.13). Catalysed by arabinose-5-phosphate isomerase: URS_3166.
Step 2: D-Arabinose 5-phosphate => 3-Deoxy-D-manno-octulosonate 8-phosphate. 3-Deoxy-D-manno-octulosonate 8-phosphate + Orthophosphate <=> Phosphoenolpyruvate + D-Arabinose 5-phosphate + H2O (R03254, EC 2.5.1.55). Catalysed by 2-dehydro-3-deoxyphosphooctonate aldolase (KDO 8-P synthase): URS_2840.
Step 3: 3-Deoxy-D-manno-octulosonate 8-phosphate => 3-Deoxy-D-manno-octulosonate. 3-Deoxy-D-manno-octulosonate 8-phosphate + H2O <=> 3-Deoxy-D-manno-octulosonate + Orthophosphate (R03350, EC 3.1.3.45). Catalysed by 3-deoxy-D-manno-octulosonate 8-phosphate phosphatase (KDO 8-P phosphatase): URS_3165.
Step 4: 3-Deoxy-D-manno-octulosonate => CMP-3-deoxy-D-manno-octulosonate. CTP + 3-Deoxy-D-manno-octulosonate <=> Diphosphate + CMP-3-deoxy-D-manno-octulosonate (R03351, EC 2.7.7.38). Catalysed by 3-deoxy-manno-octulosonate cytidylyltransferase (CMP-KDO synthetase): URS_2464.

dTDP-L-Rha biosynthesis, Glc-1P => dTDP-L-Rha (module M00793, complete in this genome)
Step 1: D-Glucose 1-phosphate => dTDP-glucose. dTTP + D-Glucose 1-phosphate <=> Diphosphate + dTDP-glucose (R02328, EC 2.7.7.24). Catalysed by glucose-1-phosphate thymidylyltransferase: URS_1195.
Step 2: dTDP-glucose => dTDP-4-oxo-6-deoxy-D-glucose. dTDP-glucose <=> dTDP-4-oxo-6-deoxy-D-glucose + H2O (R06513, EC 4.2.1.46). Catalysed by dTDP-glucose 4,6-dehydratase: URS_1193.
Step 3: dTDP-4-oxo-6-deoxy-D-glucose <=> dTDP-4-dehydro-beta-L-rhamnose (R06514, EC 5.1.3.13). Catalysed by dTDP-4-dehydrorhamnose 3,5-epimerase: URS_1196.
Step 4: dTDP-4-dehydro-beta-L-rhamnose => dTDP-L-rhamnose. dTDP-L-rhamnose + NADP+ <=> dTDP-4-dehydro-beta-L-rhamnose + NADPH + H+ (R02777, EC 1.1.1.133). Catalysed by dTDP-4-dehydrorhamnose reductase: URS_1194.

UDP-MurNAc biosynthesis, anhMurNAc => UDP-MurNAc (module M00996, complete in this genome)
Step 1: 1,6-Anhydro-N-acetyl-beta-muramate => N-Acetylmuramic acid 6-phosphate. ATP + 1,6-Anhydro-N-acetyl-beta-muramate + H2O <=> ADP + N-Acetylmuramic acid 6-phosphate (R12755, EC 2.7.1.170). Catalysed by anhydro-N-acetylmuramic acid kinase: URS_1130.
Step 2: N-Acetylmuramic acid 6-phosphate => N-Acetylmuramate. N-Acetylmuramic acid 6-phosphate + H2O <=> N-Acetylmuramate + Orthophosphate (R11785, EC 3.1.3.105). Catalysed by N-acetyl-D-muramate 6-phosphate phosphatase: URS_1172.
Step 3: N-Acetylmuramate => N-Acetylmuramic acid alpha-1-phosphate. N-Acetylmuramate + ATP <=> N-Acetylmuramic acid alpha-1-phosphate + ADP (R11024, EC 2.7.1.221). Catalysed by N-acetylmuramate 1-kinase: URS_2455.
Step 4: N-Acetylmuramic acid alpha-1-phosphate => UDP-N-acetylmuramate. N-Acetylmuramic acid alpha-1-phosphate + UTP <=> UDP-N-acetylmuramate + Diphosphate (R11025, EC 2.7.7.99). Catalysed by N-acetyl-alpha-D-muramate 1-phosphate uridylyltransferase: URS_2456.

UDP-Glc biosynthesis, Glc => UDP-Glc (module M00549, partly present)
Step 1: alpha-D-Glucose => alpha-D-Glucose 6-phosphate. Reaction R01786 or R02189.
Step 2: alpha-D-Glucose 6-phosphate => D-Glucose 1-phosphate. D-Glucose 1-phosphate <=> alpha-D-Glucose 6-phosphate (R00959, EC 5.4.2.2). Catalysed by phosphomannomutase / phosphoglucomutase: URS_1736.
Step 3: D-Glucose 1-phosphate => UDP-glucose. UTP + D-Glucose 1-phosphate <=> Diphosphate + UDP-glucose (R00289, EC 2.7.7.9). Catalysed by UTP--glucose-1-phosphate uridylyltransferase: URS_1206.

UDP-GalNAcA biosynthesis, UDP-GlcNAc => UDP-GalNAcA (module M01036, partly present)
Step 1: UDP-N-acetyl-alpha-D-glucosamine => UDP-N-acetyl-2-amino-2-deoxy-D-glucuronate. UDP-N-acetyl-alpha-D-glucosamine + 2 NAD+ + H2O <=> UDP-N-acetyl-2-amino-2-deoxy-D-glucuronate + 2 NADH + 2 H+ (R00421, EC 1.1.1.136). Catalysed by UDP-N-acetyl-D-glucosamine/UDP-N-acetyl-D-galactosamine dehydrogenase: URS_1192.
Step 2: UDP-N-acetyl-2-amino-2-deoxy-D-glucuronate <=> UDP-N-acetyl-D-galactosaminuronic acid. Reaction R08706.
Step 3: From the substrate of step 1: UDP-N-acetyl-alpha-D-glucosamine <=> UDP-N-acetyl-D-galactosamine. Reaction R00418.
Step 4: UDP-N-acetyl-D-galactosamine => UDP-N-acetyl-D-galactosaminuronic acid. UDP-N-acetyl-D-galactosamine + 2 NAD+ + H2O <=> UDP-N-acetyl-D-galactosaminuronic acid + 2 NADH + 2 H+ (R06894, EC 1.1.1.-). Catalysed by UDP-N-acetyl-D-glucosamine/UDP-N-acetyl-D-galactosamine dehydrogenase: URS_1192.

GDP-Man biosynthesis, Man => GDP-Man (module M01015, partly present)
Step 1: D-Mannose => D-Mannose 6-phosphate. Reaction R01326.
Step 2: D-Mannose 6-phosphate <=> D-Mannose 1-phosphate (R01818, EC 5.4.2.8). Catalysed by phosphomannomutase: URS_1212; phosphomannomutase / phosphoglucomutase: URS_1736.
Step 3: D-Mannose 1-phosphate => GDP-mannose. GTP + D-Mannose 1-phosphate <=> Diphosphate + GDP-mannose (R00885, EC 2.7.7.13). Catalysed by mannose-1-phosphate guanylyltransferase: URS_1204.

Further reactions
UDP-glucose => UDP-glucuronate. UDP-glucose + H2O + 2 NAD+ <=> UDP-glucuronate + 2 NADH + 2 H+ (R00286, EC 1.1.1.22). Catalysed by UDPglucose 6-dehydrogenase: URS_1207.
UDP-glucose <=> UDP-alpha-D-galactose (R00291, EC 5.1.3.2). Catalysed by UDP-glucose 4-epimerase: URS_1209, URS_2814.
alpha-D-Glucose 6-phosphate <=> D-Fructose 6-phosphate (R13199, EC 5.3.1.9). Catalysed by glucose-6-phosphate isomerase: URS_1208.
N-Acetyl-D-glucosamine => N-Acetyl-alpha-D-glucosamine 1-phosphate. N-Acetyl-D-glucosamine + ATP <=> N-Acetyl-alpha-D-glucosamine 1-phosphate + ADP (R08968, EC 2.7.1.162, 2.7.1.-). Catalysed by N-acetylmuramate 1-kinase: URS_2455.

Modules complete in this genome
CMP-KDO biosynthesis, ribulose-5P => CMP-KDO (M00063)
dTDP-L-Rha biosynthesis, Glc-1P => dTDP-L-Rha (M00793)
UDP-GlcNAc biosynthesis, prokaryotes, Fru-6P => UDP-GlcNAc (M00909)
UDP-MurNAc biosynthesis, Fru-6P => UDP-MurNAc (M00995)
UDP-MurNAc biosynthesis, anhMurNAc => UDP-MurNAc (M00996)
